One subsystem of 242230.3 (emmamglass/ProbioticsAndWomensHealth), a genome-scale metabolic model of Eggerthella sinensis: 3 reactions and 3 genes.
The model file names no subsystems; reactions are grouped by the subsystem or pathway that their identifiers have in BiGG, VMH, KEGG or MetaCyc, so a group may be only a fragment of its pathway.
The model names genes by KEGG entries, such as bacc:BRDCF_p905. These are probably homologs, not this organism's own genes.

1. Udp-2,3-Bis(3-Hydroxytetradecanoyl)Glucosamine:2,3-Bis-(3-Hydroxytetradecanoyl)-Alpha-D-Glucosaminyl-1-Phosphate 2,3-Bis(3-Hydroxytetradecanoyl)-Glucosaminyltransferase, EC 2.4.1.182
   UDP-2,3-bis(3-hydroxytetradecanoyl)glucosamine + Lipid X <=> Lipid A disaccharide + UDP  (cytosol)
   Genes: bacc:BRDCF_p905

2. 3-Deoxy-Manno-Octulosonate-8-Phosphatase, EC 3.1.3.45
   3-Deoxy-D-manno-octulosonate8-phosphate + H2O => Phosphate + KDO  (cytosol)
   Genes: era:ERE_05920

3. CTP:3-deoxy-D-manno-octulosonate cytidylyltransferase, EC 2.7.7.38
   KDO + CTP => CMP-KDO + PPi + H+  (cytosol)
   Genes: lyj:FKV23_08795

Genes: lyj:FKV23_08795, bacc:BRDCF_p905, era:ERE_05920

Subsystem: Lipopolysaccharide biosynthesis